Model Exported from COBRA Toolbox (yms-xjtu/gsmmv1): Valine, leucine and isoleucine degradation
Organism: an organism or community that the file does not name
17 reactions and 19 genes.

1. 3-Methylbutanoyl-CoA:(acceptor) 2,3-oxidoreductase (rxn02866_c0), EC 1.3.8.4, 1.3.8.7
   FAD + Isovaleryl-CoA <-> FADH2 + Dimethylacryloyl-CoA  (cytosol)
   Genes: TX73_RS08290

2. 3-Methylcrotonoyl-CoA:carbon-dioxide ligase (ADP-forming) (rxn02889_c0), EC 6.4.1.4
   ATP + H2CO3 + Dimethylacryloyl-CoA -> ADP + Phosphate + H+ + 3-Methylglutaconyl-CoA  (cytosol)
   Genes: TX73_RS13120 and TX73_RS13115

3. (S)-3-Hydroxy-3-methylglutaryl-CoA hydro-lyase (trans-3-methylglutaconyl-CoA-forming) (rxn01504_c0), EC 4.2.1.18
   HMG-CoA <-> H2O + 3-Methylglutaconyl-CoA  (cytosol)

4. 2-methylpropanoyl-CoA:(acceptor) 2,3-oxidoreductase (rxn14277_c0), EC 1.3.8.7
   FAD + Isobutyryl-CoA -> FADH2 + Methacrylyl-CoA  (cytosol)
   Genes: TX73_RS08290

5. (S)-3-Hydroxyisobutyryl-CoA hydro-lyase (rxn02949_c0), EC 4.2.1.17
   H2O + Methacrylyl-CoA <-> (S)-3-Hydroxyisobutyryl-CoA  (cytosol)
   Genes: TX73_RS02165 or TX73_RS09315 or TX73_RS11975 or TX73_RS14325

6. (S)-3-Hydroxyisobutyryl-CoA hydrolase (rxn39480_c0), EC 3.1.2.4
   H2O + (S)-3-Hydroxyisobutyryl-CoA -> CoA + H+ + (2R)-3-hydroxy-2-methylpropanoate  (cytosol)
   Genes: TX73_RS17840

7. 3-Hydroxy-2-methylpropanoate:NAD+ oxidoreductase (rxn15510_c0), EC 1.1.1.31
   NAD + (2R)-3-hydroxy-2-methylpropanoate -> NADH + H+ + (2S)-2-methyl-3-oxopropanoate  (cytosol)
   Genes: TX73_RS17835

8. (S)-Methylmalonate semialdehyde:NAD+ oxidoreductase (CoA-propanoylating) (rxn15094_c0), EC 1.2.1.27
   NAD + CoA + (2S)-2-methyl-3-oxopropanoate -> NADH + CO2 + Propionyl-CoA  (cytosol)
   Genes: TX73_RS17860

9. (S)-2-methylbutanoyl-CoA:acceptor 2,3-oxidoreductase (rxn06334_c0), EC 1.3.8.7
   FAD + 2-Methylbutyryl-CoA -> FADH2 + Tiglyl-CoA  (cytosol)
   Genes: TX73_RS08290

10. (2S,3S)-3-Hydroxy-2-methylbutanoyl-CoA hydro-liase (rxn02934_c0), EC 4.2.1.17
   H2O + Tiglyl-CoA -> 2-methyl-3-hydroxy-butyryl-CoA  (cytosol)
   Genes: TX73_RS02165 or TX73_RS09315 or TX73_RS11975 or TX73_RS14325

11. (2S,3S)-3-hydroxy-2-methylbutanoyl-CoA:NAD+ oxidoreductase (rxn02933_c0), EC 1.1.1.35
   NAD + 2-methyl-3-hydroxy-butyryl-CoA <-> NADH + H+ + 2-Methylacetoacetyl-CoA  (cytosol)
   Genes: TX73_RS04220

12. acetyl-CoA:propanoyl-CoA 2-C-acetyltransferase (rxn00676_c0), EC 2.3.1.9
   CoA + 2-Methylacetoacetyl-CoA -> Acetyl-CoA + Propionyl-CoA  (cytosol)
   Genes: TX73_RS04215 or TX73_RS02750

13. (R)-Methylmalonyl-CoA CoA-carbonylmutase (rxn00602_c0), EC 5.4.99.2
   L-methylmalonyl-CoA <-> Succinyl-CoA  (cytosol)
   Genes: TX73_RS09445 and TX73_RS09435

14. succinyl-CoA:acetoacetate CoA-transferase (rxn00290_c0), EC 2.8.3.5
   Succinyl-CoA + Acetoacetate <-> Succinate + Acetoacetyl-CoA  (cytosol)
   Genes: TX73_RS21540 and TX73_RS21545

15. L-Leucine:2-oxoglutarate aminotransferase (rxn00806_c0), EC 2.6.1.42
   2-Oxoglutarate + L-Leucine <-> L-Glutamate + 4MOP  (cytosol)
   Genes: TX73_RS22650 or TX73_RS23855

16. L-Valine:2-oxoglutarate aminotransferase (rxn00903_c0), EC 2.6.1.42
   2-Oxoglutarate + L-Valine <-> L-Glutamate + 3-Methyl-2-oxobutanoate  (cytosol)
   Genes: TX73_RS22650 or TX73_RS23855

17. L-Isoleucine:2-oxoglutarate aminotransferase (rxn01575_c0), EC 2.6.1.42
   L-Glutamate + 3MOP -> 2-Oxoglutarate + L-Isoleucine  (cytosol)
   Genes: TX73_RS22650 or TX73_RS23855

Genes: TX73_RS08290, TX73_RS13120, TX73_RS13115, TX73_RS21540, TX73_RS21545, TX73_RS02165, TX73_RS09315, TX73_RS11975, TX73_RS14325, TX73_RS17840, TX73_RS04220, TX73_RS04215, TX73_RS02750, TX73_RS09445, TX73_RS09435, TX73_RS22650, TX73_RS23855, TX73_RS17860, TX73_RS17835